AGORA2 Acinetobacter baumannii OIFC189: Thiamine metabolism
Organism: Acinetobacter baumannii OIFC189
13 reactions and 14 genes.

reaction | equation | compartment | EC | gene rule | PMID
AHMMPS: 4-amino-5-hydroxymethyl-2-methylpyrimidine synthetase | 5-amino-1-(5-phospho-D-ribosyl)imidazole + Water -> 4-Amino-5-hydroxymethyl-2-methylpyrimidine + glycolaldehyde + 0.5 O2 + hydrogenphosphate | cytosol | - | ACIN5189_RS19395 | -
HMPK1: hydroxymethylpyrimidine kinase (ATP) | 4-Amino-5-hydroxymethyl-2-methylpyrimidine + ATP -> 4-Amino-2-methyl-5-phosphomethylpyrimidine + ADP + proton | cytosol | 2.7.1.49 | ACIN5189_RS22035 | -
PMPK: phosphomethylpyrimidine kinase | 4-Amino-2-methyl-5-phosphomethylpyrimidine + ATP -> 2-Methyl-4-amino-5-hydroxymethylpyrimidine diphosphate + ADP | cytosol | 2.7.4.7 | 903894.3.3527_18.peg | -
TMPPP: thiamine-phosphate diphosphorylase | 2-Methyl-4-amino-5-hydroxymethylpyrimidine diphosphate + 4-Methyl-5-(2-phosphoethyl)-thiazole + proton -> Diphosphate + Thiamin monophosphate | cytosol | 2.5.1.3 | ACIN5189_RS13385 | -
TMPK: thiamine-phosphate kinase | ATP + Thiamin monophosphate -> ADP + Thiamine diphosphate | cytosol | 2.7.4.16 | ACIN5189_RS17595 | -
TMPPP_1: Thiamine-phosphate diphosphorylase | 2-Methyl-4-amino-5-hydroxymethylpyrimidine diphosphate + 4-Methyl-5-[2-(phosphonooxy)ethyl]-1,3-thiazole-2-carboxylate + 2 proton <-> Carbon dioxide + Diphosphate + Thiamin monophosphate | cytosol | - | 903894.3.1782_5.peg | -
AMPMS2: 4-amino-2-methyl-5-phosphomethylpyrimidine synthetase | 5-amino-1-(5-phospho-D-ribosyl)imidazole + Water + Nicotinamide adenine dinucleotide -> 4-Amino-2-methyl-5-phosphomethylpyrimidine + 2 Formate + 3 proton + Nicotinamide adenine dinucleotide - reduced | cytosol | - | - | -
AMPMS3: 4-amino-2-methyl-5-phosphomethylpyrimidine synthetase | 5-amino-1-(5-phospho-D-ribosyl)imidazole + S-Adenosyl-L-methionine -> 4-Amino-2-methyl-5-phosphomethylpyrimidine + carbon monoxide + 5-Deoxyadenosine + Formate + 2 proton + L-methionine | cytosol | - | 903894.3.3009_16.peg | -
GLYO: Glycine oxidase | Glycine + O2 -> Hydrogen peroxide + Iminoglycine | cytosol | 1.4.3.19 | 903894.3.3604.peg | -
DXYTST: Thiazole synthase | 1-deoxy-D-xylulose 5-phosphate + Iminoglycine + Thiocarboxy-[ThiS protein] <-> 2-[(2R,5Z)-2-Carboxy-4-methylthiazol-5(2H)-ylidene]ethyl phosphate + 2 Water + proton + [ThiS protein] | cytosol | - | 903894.3.1994.peg | -
GLYO1: Glycine oxidase | Glycine + Water + O2 -> glyoxylate + Hydrogen peroxide + Ammonium | cytosol | 1.4.3.19, 1.4.3.3 | ACIN5189_RS22440 | -
HETZK: hydroxyethylthiazole kinase | 4-Methyl-5-(2-hydroxyethyl)-thiazole + ATP -> 4-Methyl-5-(2-phosphoethyl)-thiazole + ADP + proton | cytosol | 2.7.1.50 | ACIN5189_RS15290 | -
THZPSN: thiazole phosphate synthesis | ATP + L-cysteine + 1-deoxy-D-xylulose 5-phosphate + L-tyrosine -> 4-Hydroxy-benzyl alcohol + 4-Methyl-5-(2-phosphoethyl)-thiazole + L-alanine + AMP + Carbon dioxide + Water + proton + Diphosphate | cytosol | - | unknown genes and ACIN5189_RS14435 and ACIN5189_RS14430 and unknown gene and ACIN5189_RS07095 | -

Genes: ACIN5189_RS19395, 903894.3.3009_16.peg, 903894.3.1994.peg, 903894.3.3604.peg, ACIN5189_RS22440, ACIN5189_RS15290, ACIN5189_RS22035, 903894.3.3527_18.peg, ACIN5189_RS14435, ACIN5189_RS14430, ACIN5189_RS07095, ACIN5189_RS17595, ACIN5189_RS13385, 903894.3.1782_5.peg